One subsystem of EMBL GEMs Syntrophus aciditrophicus SB, a genome-scale metabolic model of Syntrophus aciditrophicus SB: 12 reactions and 11 genes.
The model file names no subsystems; reactions are grouped by the subsystem or pathway that their identifiers have in BiGG, VMH, KEGG or MetaCyc, so a group may be only a fragment of its pathway.

reaction | equation | compartment | EC | gene rule | PMID
2-aceto-2-hydroxybutanoate synthase | 2-Oxobutanoate + H+ + Pyruvate -> (S)-2-Aceto-2-hydroxybutanoate + CO2 | cytosol | 2.2.1.6 | (WP_011418418.1 and WP_011418868.1) or (WP_011418866.1 and WP_011418869.1) or (WP_011418867.1 and WP_011418868.1) | -
Ketol-acid reductoisomerase (2-Acetolactate) | (S)-2-Aceto-2-hydroxybutanoate + H+ + NADPH <-> (R)-2,3-Dihydroxy-3-methylpentanoate + NADP+ | cytosol | 1.1.1.86 | - | -
Dihydroxy-acid dehydratase (2,3-dihydroxy-3-methylpentanoate) | (R)-2,3-Dihydroxy-3-methylpentanoate -> (S)-3-Methyl-2-oxopentanoate + H2O | cytosol | 4.2.1.9 | WP_011418871.1 | -
Acetolactate synthase | H+ + 2 Pyruvate -> (S)-2-Acetolactate + CO2 | cytosol | 2.2.1.6 | WP_011418866.1 or (WP_011418418.1 and WP_011418868.1) or (WP_011418866.1 and WP_011418869.1) or (WP_011418867.1 and WP_011418868.1) | -
Ketol-acid reductoisomerase (2,3-dihydroxy-3-methylbutanoate) | (R)-2,3-Dihydroxy-3-methylbutanoate + NADP+ <-> (S)-2-Acetolactate + H+ + NADPH | cytosol | 1.1.1.86 | - | -
Dihydroxy-acid dehydratase (2,3-dihydroxy-3-methylbutanoate) | (R)-2,3-Dihydroxy-3-methylbutanoate -> 3-Methyl-2-oxobutanoate + H2O | cytosol | 4.2.1.9 | WP_011418871.1 | -
2-isopropylmalate synthase | 3-Methyl-2-oxobutanoate + Acetyl-CoA + H2O -> 3-Carboxy-3-hydroxy-4-methylpentanoate + CoA + H+ | cytosol | 2.3.3.13 | WP_011417634.1 or WP_011418468.1 | -
2-isopropylmalate hydratase | 2-Isopropylmaleate + H2O <-> 3-Carboxy-3-hydroxy-4-methylpentanoate | cytosol | 4.2.1.33 | WP_011418469.1 and WP_011418470.1 | -
3-isopropylmalate dehydrogenase | 3-Carboxy-2-hydroxy-4-methylpentanoate + NAD+ -> 3-Carboxy-4-methyl-2-oxopentanoate + H+ + NADH | cytosol | 1.1.1.85 | WP_041585084.1 | -
2-Oxo-4-methyl-3-carboxypentanoate decarboxylation | 3-Carboxy-4-methyl-2-oxopentanoate + H+ -> 4-Methyl-2-oxopentanoate + CO2 | cytosol | 1.1.1.85 | none (spontaneous) | -
Leucine transaminase (irreversible) | 4-Methyl-2-oxopentanoate + L-Glutamate -> 2-Oxoglutarate + L-Leucine | cytosol | 2.6.1.67 | - | -
3-isopropylmalate dehydratase | 3-Carboxy-2-hydroxy-4-methylpentanoate <-> 2-Isopropylmaleate + H2O | cytosol | 4.2.1.33 | WP_011418469.1 and WP_011418470.1 | -

Subsystem: Valine, leucine, and isoleucine metabolism